Organism: Mus musculus
Category: Metabolic

Summary
A triglyceride (TG, triacylglycerol, TAG, or triacylglyceride) is an ester derived from glycerol and three fatty acids. Triglycerides are the main constituents of body fat in humans and other animals, as well as vegetable fat. They are also present in the blood to enable the bidirectional transference of adipose fat and blood glucose from the liver, and are a major component of human skin oils (Wikipedia). De novo biosynthesis of triglycerides is also known as the phosphatidic acid pathway, and it is mainly associated with the liver and adipose tissue. All membrane-localized enzymes are coloured dark green in the image. First, dihydroxyacetone phosphate (or glycerone phosphate) from glycolysis is used by the cytosolic enzyme glycerol-3-phosphate dehydrogenase [NAD(+)] to synthesize sn-glycerol 3-phosphate. Second, the mitochondrial outer membrane enzyme glycerol-3-phosphate acyltransferase esterifies an acyl-group to the sn-1 position of sn-glycerol 3-phosphate to form 1-acyl-sn-glycerol 3-phosphate (lysophosphatidic acid or LPA). The next three steps are localized to the endoplasmic reticulum membrane. The enzyme 1-acyl-sn-glycerol-3-phosphate acyltransferase converts LPA into phosphatidic acid (1,2-diacyl-sn-glycerol 3-phosphate) by esterifying an acyl-group to the sn-2 position of the glycerol backbone. Next, magnesium-dependent phosphatidate phosphatase catalyzes the conversion of phosphatidic acid into diacylglycerol. Last, the enzyme diacylglycerol O-acyltransferase synthesizes triacylglycerol from diacylglycerol and a fatty acyl-CoA.

Proteins
Diacylglycerol O-acyltransferase 1 (Dgat1, Q9Z2A7); Glycerol-3-phosphate acyltransferase 1, mitochondrial (Gpam, Q61586); Phosphatidate phosphatase LPIN1 (Lpin1, Q91ZP3); 1-acyl-sn-glycerol-3-phosphate acyltransferase beta (Agpat2, Q8K3K7); Glycerol-3-phosphate dehydrogenase [NAD(+)], cytoplasmic (Gpd1, P13707)

Metabolites
Clupanodonoyl-CoA; Coenzyme A; DG(15:0/20:3(5Z,8Z,11Z)/0:0); Dihydroxyacetone phosphate; Glycerol 3-phosphate; Hydrogen Ion; LPA(15:0/0:0); Meadoyl-CoA; NAD; NADH; PA(15:0/20:3(5Z,8Z,11Z)); Pentadecanoyl-CoA; Phosphate; TG(15:0/20:3(5Z,8Z,11Z)/22:5(7Z,10Z,13Z,16Z,19Z)); Water

Reactions and transport
1. NADH + Dihydroxyacetone phosphate + Hydrogen Ion => NAD + Glycerol 3-phosphate; enzyme: Glycerol-3-phosphate dehydrogenase [NAD(+)], cytoplasmic (Gpd1)
2. Pentadecanoyl-CoA + Glycerol 3-phosphate => Coenzyme A + LPA(15:0/0:0); enzyme: Glycerol-3-phosphate acyltransferase 1, mitochondrial (Gpam)
3. Transport: LPA(15:0/0:0) [Mitochondrial Outer Membrane] => LPA(15:0/0:0) [Endoplasmic Reticulum Membrane]
4. LPA(15:0/0:0) + Meadoyl-CoA => Coenzyme A + PA(15:0/20:3(5Z,8Z,11Z)); enzyme: 1-acyl-sn-glycerol-3-phosphate acyltransferase beta (Agpat2)
5. Water + PA(15:0/20:3(5Z,8Z,11Z)) => DG(15:0/20:3(5Z,8Z,11Z)/0:0) + Phosphate; enzyme: Phosphatidate phosphatase LPIN1 (Lpin1)
6. Clupanodonoyl-CoA + DG(15:0/20:3(5Z,8Z,11Z)/0:0) => Coenzyme A + TG(15:0/20:3(5Z,8Z,11Z)/22:5(7Z,10Z,13Z,16Z,19Z)); enzyme: Diacylglycerol O-acyltransferase 1 (Dgat1)

Linked pathways
Glycolysis via Dihydroxyacetone phosphate

Pathway: De Novo Triacylglycerol Biosynthesis TG(15:0/20:3(5Z,8Z,11Z)/22:5(7Z,10Z,13Z,16Z,19Z)) (SMP0065027, PW066037)